Geobacillus thermoglucosidasius genome-scale model (biosustain/p-thermo): Central Carbon Metabolism
Organism: an organism or community that the file does not name
55 reactions and 108 genes.

- ATP + CoA + Succinate ⇌ ADP + Orthophosphate + Succinyl-CoA in the cytosol. R00405, encoded by RTMO04156 or RTMO04574.
- S-Succinyldihydrolipoamide-E + CoA ⇌ Succinyl-CoA + Dihydrolipoamide-E in the cytosol. R02570, encoded by RTMO00873.
- S-Acetyldihydrolipoamide-E + CoA ⇌ Acetyl-CoA + Dihydrolipoamide-E in the cytosol. R02569, encoded by RTMO01601 or RTMO00137 or RTMO00828 or RTMO03629.
- Citrate + CoA ⇌ H2O + Acetyl-CoA + Oxaloacetate in the cytosol. R00351, encoded by RTMO02229.
- Oxaloacetate + ATP → CO2 + ADP + Phosphoenolpyruvate in the cytosol. R00341, encoded by RTMO05053.
- ADP + Phosphoenolpyruvate ⇌ ATP + Pyruvate in the cytosol. R00200, encoded by RTMO02253.
- Thiamin diphosphate + Pyruvate ⇌ CO2 + 2-(alpha-Hydroxyethyl)thiamine diphosphate in the cytosol. R00014, encoded by RTMO00831 or RTMO00549 or RTMO03630 or RTMO02719 or RTMO00138 or RTMO04026 or RTMO00139 or RTMO02716 or RTMO00832.
- 2-(alpha-Hydroxyethyl)thiamine diphosphate + Enzyme N6-(lipoyl)lysine ⇌ S-Acetyldihydrolipoamide-E + Thiamin diphosphate in the cytosol. R03270, encoded by RTMO00831 or RTMO03630 or RTMO04026 or RTMO00138 or RTMO00139 or RTMO00832.
- Thiamin diphosphate + 2-Oxoglutarate ⇌ 3-Carboxy-1-hydroxypropyl-ThPP + CO2 in the cytosol. R00621, encoded by RTMO00874.
- Enzyme N6-(lipoyl)lysine + 3-Carboxy-1-hydroxypropyl-ThPP ⇌ S-Succinyldihydrolipoamide-E + Thiamin diphosphate in the cytosol. R03316, encoded by RTMO00874.
- Pyruvate + ATP + HCO3- → ADP + Orthophosphate + Oxaloacetate in the cytosol. R00344, encoded by RTMO00810.
- (S)-Malate + NAD+ ⇌ NADH + Oxaloacetate + H+ in the cytosol. R00342, encoded by RTMO02227.
- NAD+ + (S)-Lactate ⇌ NADH + Pyruvate + H+ in the cytosol. R00703, encoded by RTMO04782 or RTMO04783.
- 2-Phospho-D-glycerate ⇌ H2O + Phosphoenolpyruvate in the cytosol. R00658, encoded by RTMO02318.
- D-Ribose + ATP ⇌ D-Ribose 5-phosphate + ADP in the cytosol. R01051, encoded by RTMO02207.
- D-Ribose 5-phosphate + ATP ⇌ 5-Phospho-alpha-D-ribose 1-diphosphate + AMP in the cytosol. R01049, encoded by RTMO02943.
- D-Ribose 5-phosphate ⇌ D-Ribulose 5-phosphate in the cytosol. R01056, encoded by RTMO00186.
- D-Ribulose 5-phosphate ⇌ D-Xylulose 5-phosphate in the cytosol. R01529, encoded by RTMO04040.
- Sedoheptulose 7-phosphate + D-Glyceraldehyde 3-phosphate ⇌ D-Ribose 5-phosphate + D-Xylulose 5-phosphate in the cytosol. R01641, encoded by RTMO04464.
- alpha-D-Ribose 1-phosphate ⇌ D-Ribose 5-phosphate in the cytosol. R01057, encoded by RTMO05282 or RTMO02036 or RTMO01099.
- D-Glyceraldehyde 3-phosphate + beta-D-Fructose 6-phosphate ⇌ D-Xylulose 5-phosphate + D-Erythrose 4-phosphate in the cytosol. R01830, encoded by RTMO04464.
- D-Glyceraldehyde 3-phosphate + Sedoheptulose 7-phosphate ⇌ beta-D-Fructose 6-phosphate + D-Erythrose 4-phosphate in the cytosol. R01827, encoded by RTMO03966.
- alpha-D-Glucose 6-phosphate ⇌ beta-D-Fructose 6-phosphate in the cytosol. R02740, encoded by RTMO02767 or RTMO03139.
- D-Ribulose 5-phosphate + Formaldehyde ⇌ D-arabino-3-Hexulose 6-phosphate in the cytosol. R05338, encoded by RTMO02776.
- beta-D-Fructose-1,6P2 ⇌ D-Glyceraldehyde 3-phosphate + Glyceronephosphate in the cytosol. R01070, encoded by RTMO03967.
- Glyceronephosphate ⇌ D-Glyceraldehyde 3-phosphate in the cytosol. R01015, encoded by RTMO02321.
- NADP+ + D-Glyceraldehyde 3-phosphate + Orthophosphate ⇌ 3-Phospho-D-glyceroyl phosphate + NADPH + H+ in the cytosol. R01063, encoded by RTMO05021.
- ATP + 3-Phospho-D-glycerate ⇌ 3-Phospho-D-glyceroyl phosphate + ADP in the cytosol. R01512, encoded by RTMO02322.
- 2-Deoxy-D-ribose 5-phosphate ⇌ D-Glyceraldehyde 3-phosphate + Acetaldehyde in the cytosol. R01066, encoded by RTMO04143.
- H2O + NAD+ + Acetaldehyde ⇌ NADH + Acetate + H+ in the cytosol. R00710, encoded by RTMO02613 or RTMO03923 or RTMO02577 or RTMO02625 or RTMO03151 or RTMO00551 or RTMO01884.
- Acetate + CoA + ATP → Pyrophosphate + AMP + Acetyl-CoA in the cytosol. R00235, encoded by RTMO00940 or RTMO01624 or RTMO02405 or RTMO02238.
- NADH + Acetaldehyde + H+ ⇌ Ethanol + NAD+ in the cytosol. R00754, encoded by RTMO01820 or RTMO03537 or RTMO02838 or RTMO02777 or RTMO01391 or RTMO00469 or RTMO00911 or RTMO02626 or RTMO01824.
- Fumarate + H2O ⇌ (S)-Malate in the cytosol. R01082, encoded by RTMO00614.
- alpha-D-Glucose ⇌ beta-D-Glucose in the cytosol. R01602, encoded by RTMO01746.
- beta-D-Glucose + ATP → beta-D-Glucose 6-phosphate + ADP in the cytosol. R01600, encoded by RTMO00042 or RTMO00073.
- NADP+ + beta-D-Glucose 6-phosphate → NADPH + D-Glucono-1,5-lactone 6-phosphate + H+ in the cytosol. R02736, encoded by RTMO02769 or RTMO01121.
- beta-D-Glucose 6-phosphate ⇌ alpha-D-Glucose 6-phosphate in the cytosol. R02739, encoded by RTMO02767 or RTMO03139.
- alpha-D-Glucose 6-phosphate ⇌ D-Glucose 1-phosphate in the cytosol. R00959, encoded by RTMO05282 or RTMO02036.
- beta-D-Glucose 6-phosphate → beta-D-Fructose 6-phosphate in the cytosol. R03321, encoded by RTMO02767 or RTMO03139.
- ATP + alpha-D-Glucose → alpha-D-Glucose 6-phosphate + ADP in the cytosol. R01786, encoded by RTMO00073 or RTMO00042.
- NADP+ + Isocitrate ⇌ Oxalosuccinate + NADPH + H+ in the cytosol. R01899, encoded by RTMO02228.
- Oxalosuccinate ⇌ CO2 + 2-Oxoglutarate in the cytosol. R00268, encoded by RTMO02228.
- Isocitrate ⇌ H2O + cis-Aconitate in the cytosol. R01900, encoded by RTMO03752.
- H2O + cis-Aconitate ⇌ Citrate in the cytosol. R01325, encoded by RTMO03752.
- D-Glucose → alpha-D-Glucose 6-phosphate in the cytosol. R02738, encoded by RTMO01045 or RTMO01762 or RTMO01651 or RTMO01418 or RTMO01653 or RTMO01493 or RTMO01633 or RTMO02850 or RTMO00292 or RTMO02653 or RTMO01785 or RTMO01763 or RTMO02849 or RTMO00973 or RTMO02649 or RTMO01416 or RTMO01652 or RTMO03198 or RTMO01415 or RTMO00881 or RTMO01492 or RTMO03200 or RTMO00511 or RTMO00506 or RTMO02812 or RTMO03199 or RTMO01417 or RTMO02809 or RTMO02654 or RTMO01761.
- 2-Deoxy-D-ribose 1-phosphate ⇌ 2-Deoxy-D-ribose 5-phosphate in the cytosol. R02749, encoded by RTMO01099.
- 2-Deoxy-D-ribose 5-phosphate + ADP ⇌ Deoxyribose + ATP in the cytosol. R02750, encoded by RTMO02207.
- 2-Hydroxymuconate semialdehyde → 2-Hydroxymuconate in the cytosol. R02762, encoded by RTMO02207.
- Salicin → Salicin 6-phosphate in the cytosol. R04394, encoded by RTMO00973 or RTMO01762 or RTMO01633 or RTMO02654 or RTMO01653 or RTMO01651 or RTMO02850 or RTMO01418 or RTMO02849 or RTMO01416 or RTMO01785 or RTMO02649 or RTMO02653 or RTMO01763 or RTMO00511 or RTMO01415 or RTMO01652 or RTMO00292 or RTMO01492 or RTMO00881 or RTMO00506 or RTMO03198 or RTMO01493 or RTMO01417 or RTMO02809 or RTMO03199 or RTMO02812 or RTMO01761 or RTMO03200 or RTMO01045.
- Salicin 6-phosphate + H2O → beta-D-Glucose 6-phosphate + Salicyl alcohol in the cytosol. R05134, encoded by RTMO03636 or RTMO02650.
- H2O + beta-D-Fructose-1,6P2 → beta-D-Fructose 6-phosphate + Orthophosphate in the cytosol. R04780, encoded by RTMO03964.
- Arbutin → Arbutin 6-phosphate in the cytosol. R05132, encoded by RTMO01762 or RTMO01416 or RTMO01045 or RTMO01418 or RTMO01651 or RTMO01493 or RTMO01633 or RTMO00292 or RTMO01785 or RTMO01653 or RTMO00506 or RTMO02653 or RTMO02850 or RTMO00973 or RTMO02849 or RTMO02649 or RTMO00881 or RTMO03198 or RTMO03200 or RTMO01492 or RTMO01763 or RTMO02812 or RTMO00511 or RTMO01415 or RTMO01652 or RTMO01761 or RTMO01417 or RTMO02654 or RTMO02809 or RTMO03199.
- Arbutin 6-phosphate + H2O → p-Benzenediol + beta-D-Glucose 6-phosphate in the cytosol. R05133, encoded by RTMO03636 or RTMO02650.
- D-Glycerate + ATP → 2-Phospho-D-glycerate + ADP in the cytosol. R08572, encoded by RTMO00724 or RTMO02852 or RTMO05107 or RTMO00257.
- 2-Phospho-D-glycerate ⇌ 3-Phospho-D-glycerate in the cytosol. R01518, encoded by RTMO02320.

Genes: RTMO00831, RTMO00549, RTMO03630, RTMO02719, RTMO00138, RTMO04026, RTMO00139, RTMO02716, RTMO00832, RTMO02253, RTMO00940, RTMO01624, RTMO02405, RTMO02238, RTMO02228, RTMO05053, RTMO02227, RTMO00810, RTMO02229, RTMO04156, RTMO04574, RTMO00874, RTMO02318, RTMO04782, RTMO04783, RTMO02613, RTMO03923, RTMO02577, RTMO02625, RTMO03151, RTMO00551, RTMO01884, RTMO01820, RTMO03537, RTMO02838, RTMO02777, RTMO01391, RTMO00469, RTMO00911, RTMO02626, RTMO01824, RTMO05282, RTMO02036, RTMO02321, RTMO02943, RTMO02207, RTMO00186, RTMO01099, RTMO05021, RTMO04143, RTMO03967, RTMO00614, RTMO03752, RTMO02322, RTMO02320, RTMO04040, RTMO00042, RTMO00073, RTMO01746, RTMO04464, RTMO03966, RTMO01601, RTMO00137, RTMO00828, RTMO03629, RTMO00873, RTMO02769, RTMO01121, RTMO01045, RTMO01762, RTMO01651, RTMO01418, RTMO01653, RTMO01493, RTMO01633, RTMO02850, RTMO00292, RTMO02653, RTMO01785, RTMO01763, RTMO02849, RTMO00973, RTMO02649, RTMO01416, RTMO01652, RTMO03198, RTMO01415, RTMO00881, RTMO01492, RTMO03200, RTMO00511, RTMO00506, RTMO02812, RTMO03199, RTMO01417, RTMO02809, RTMO02654, RTMO01761, RTMO02767, RTMO03139, RTMO03964, RTMO03636, RTMO02650, RTMO02776, RTMO00724, RTMO02852, RTMO05107, RTMO00257